SRR22360816_bin.25 (ParkinsonLab/Chicken_microbiome): fluoroacetate and fluorothreonine biosynthesis
Organism: an organism or community that the file does not name
3 reactions and 1 gene.

1. Deoxyguanosine:orthophosphate ribosyltransferase (rxn01446_c0), EC 2.4.2.2, 2.4.2.4
   Phosphate + Deoxyguanosine <=> deoxyribose-1-phosphate + Guanine  (cytosol)
   Genes: k141_160846_4079_5281

2. deoxyuridine:orthophosphate 2-deoxy-D-ribosyltransferase (rxn01799_c0), EC 2.4.2.2, 2.4.2.4
   Phosphate + Deoxyuridine <=> deoxyribose-1-phosphate + Uracil  (cytosol)
   Genes: k141_160846_4079_5281

3. Deoxyinosine:orthophosphate ribosyltransferase (rxn01985_c0), EC 2.4.2.2, 2.4.2.4
   Phosphate + Deoxyinosine <=> deoxyribose-1-phosphate + HYXN  (cytosol)
   Genes: k141_160846_4079_5281